One subsystem of SRR9274875.asm1 (Gibbons-Lab/2021_microbiome_course_data), a genome-scale metabolic model of an organism or community that the file does not name: 8 reactions and 6 genes.
The model file names no subsystems; reactions are grouped by the subsystem or pathway that their identifiers have in BiGG, VMH, KEGG or MetaCyc, so a group may be only a fragment of its pathway.

- Allantoin + H2O → Allantoate + H+ in the cytosol. Allantoinase (EC 3.5.2.5), encoded by k141_12_11 or k141_35_50.
- CO2 + H2O ⇌ Carbonic acid in the cytosol. Carboxylic acid dissociation, encoded by k141_0_31.
- 2 H+ [periplasm] + Nitrite [periplasm] + 3 Ubiquinol-8 [cytosol] → 2 H2O [periplasm] + Ammonium [periplasm] + 3 Ubiquinone-8 [cytosol]. Nitrite Reductase (Ubiquinole-8, periplasm), no gene assigned.
- H2O + 2 H+ + (-)-Ureidoglycolate → CO2 + Glyoxylate + 2 Ammonium in the cytosol. Ureidoglycolate hydrolase (EC 3.5.1.116, 3.5.3.19), no gene assigned.
- ATP + Bicarbonate + Urea ⇌ ADP + Allophanate + H+ + Phosphate in the cytosol. Urea carboxylase (EC 6.3.4.6), no gene assigned.
- Allophanate + H2O + 3 H+ → 2 CO2 + 2 Ammonium in the cytosol. Allophanate hydrolase (EC 3.5.1.54), encoded by k141_0_87.
- L-Glutamate + H2O + NAD+ ⇌ 2-Oxoglutarate + 2 H+ + NADH + Ammonia in the cytosol. Glutamate dehydrogenase (NAD) (EC 1.4.1.2, 1.4.1.3, 1.4.1.4), encoded by k141_0_27.
- 2-Oxoglutarate + 2 Reduced ferredoxin + L-Glutamine + 2 H+ → 2 Oxidized ferredoxin + 2 L-Glutamate in the cytosol. L-glutamate ferredoxin oxidoreductase (EC 1.4.7.1), encoded by k141_35_63.

Genes: k141_12_11, k141_35_50, k141_0_87, k141_0_27, k141_35_63, k141_0_31

Subsystem: Nitrogen metabolism